Pathway: Metabolic pathways - Adhaeretor mobilis (part 4 of 7)
KEGG pathway amob01100
Organism: Adhaeretor mobilis (Prokaryotes > Bacteria > Planctomycetota > Adhaeretor)
The steps and any description are KEGG's general ones. This genome's genes are matched to them by orthology.

## Pimeloyl-ACP biosynthesis, BioC-BioH pathway, malonyl-ACP => pimeloyl-ACP (module M00572, partly present)
7) 3-Ketopimeloyl-[acp] methyl ester <=> 3-Hydroxypimeloyl-[acp] methyl ester. 3-Ketopimeloyl-[acp] methyl ester + NADPH + H+ <=> 3-Hydroxypimeloyl-[acp] methyl ester + NADP+ (R10120, EC 1.1.1.100). Catalysed by 3-oxoacyl-[acyl-carrier protein] reductase: fabG_2, fabG_4, fabG_5, fabG_6, ycdF_2, fabG_7, fabG_10.
8) 3-Hydroxypimeloyl-[acp] methyl ester <=> Enoylpimeloyl-[acp] methyl ester. 3-Hydroxypimeloyl-[acp] methyl ester <=> Enoylpimeloyl-[acp] methyl ester + H2O (R10121, EC 4.2.1.59). Catalysed by 3-hydroxyacyl-[acyl-carrier-protein] dehydratase: fabZ_1, fabZ_2, fabZ_3, fabZ_4.
9) Enoylpimeloyl-[acp] methyl ester <=> Pimeloyl-[acyl-carrier protein] methyl ester. Enoylpimeloyl-[acp] methyl ester + NADPH + H+ <=> Pimeloyl-[acyl-carrier protein] methyl ester + NADP+ (R10122, EC 1.3.1.10). Catalysed by enoyl-[acyl-carrier protein] reductase I: fabI_1, fabI_2.
10) Pimeloyl-[acyl-carrier protein] methyl ester <=> Pimeloyl-[acyl-carrier protein]. Reaction R09725. No gene is listed for this step.

## De novo pyrimidine biosynthesis, glutamine (+ PRPP) => UMP (module M00051, partly present)
1) L-Glutamine <=> Carbamoyl phosphate. 2 ATP + L-Glutamine + HCO3- + H2O <=> 2 ADP + Orthophosphate + L-Glutamate + Carbamoyl phosphate (R00575, EC 6.3.5.5). Catalysed by carbamoyl-phosphate synthase large subunit: carB (HG15A2_49590); carbamoyl-phosphate synthase small subunit: carA (HG15A2_11130).
2) Carbamoyl phosphate <=> N-Carbamoyl-L-aspartate. Carbamoyl phosphate + L-Aspartate <=> Orthophosphate + N-Carbamoyl-L-aspartate (R01397, EC 2.1.3.2). Catalysed by aspartate carbamoyltransferase catalytic subunit: pyrB (HG15A2_34110).
3) N-Carbamoyl-L-aspartate <=> (S)-Dihydroorotate. (S)-Dihydroorotate + H2O <=> N-Carbamoyl-L-aspartate (R01993, EC 3.5.2.3). Catalysed by dihydroorotase: pyrC (HG15A2_16770), dan (HG15A2_45660).
4) (S)-Dihydroorotate <=> Orotate. (S)-Dihydroorotate + Fumarate <=> Orotate + Succinate (R01867, EC 1.3.98.1). Catalysed by dihydroorotate dehydrogenase (fumarate): pyrD_2 (HG15A2_35930). Alternatively: (S)-Dihydroorotate + NAD+ <=> Orotate + H+ + NADH (R01869, EC 1.3.1.14). Catalysed by dihydroorotate dehydrogenase electron transfer subunit: pyrK (HG15A2_35320); dihydroorotate dehydrogenase (NAD+) catalytic subunit: pyrD_1 (HG15A2_18270).
5) Orotate + 5-Phospho-alpha-D-ribose 1-diphosphate <=> Orotidine 5'-phosphate. Orotidine 5'-phosphate + Diphosphate <=> Orotate + 5-Phospho-alpha-D-ribose 1-diphosphate (R01870, EC 2.4.2.10). Catalysed by orotate phosphoribosyltransferase: HG15A2_25070, pyrE (HG15A2_38660).
6) Orotidine 5'-phosphate <=> UMP. Orotidine 5'-phosphate <=> UMP + CO2 (R00965, EC 4.1.1.23). Catalysed by orotidine-5'-phosphate decarboxylase: HG15A2_36330.

## Formaldehyde assimilation, serine pathway (module M00346, partly present)
1) Glycine <=> L-Serine. 5,10-Methylenetetrahydrofolate + Glycine + H2O <=> Tetrahydrofolate + L-Serine (R00945, EC 2.1.2.1). Catalysed by glycine hydroxymethyltransferase: glyA (HG15A2_43690).
2) L-Serine <=> Hydroxypyruvate. Reaction R00588. No gene is listed for this step.
3) Hydroxypyruvate <=> D-Glycerate. D-Glycerate + NAD+ <=> Hydroxypyruvate + NADH + H+ (R01388, EC 1.1.1.29). Catalysed by glycerate dehydrogenase: hprA_2 (HG15A2_21160).
4) D-Glycerate <=> 2-Phospho-D-glycerate. D-Glycerate + ATP <=> 2-Phospho-D-glycerate + ADP (R08572, EC 2.7.1.165). Catalysed by glycerate 2-kinase: ttuD (HG15A2_12700).
5) 2-Phospho-D-glycerate <=> Phosphoenolpyruvate. Reaction R00658 (eno), as in step 9 of module M00001.
6) Phosphoenolpyruvate <=> Oxaloacetate. Reaction R00345 (ppc), as in step 3 of module M00173.
7) Oxaloacetate <=> (S)-Malate. Reaction R00342 (mdh), as in step 10 of module M00009.
8) (S)-Malate <=> L-Malyl-CoA. Reaction R01256. No gene is listed for this step.
9) L-Malyl-CoA <=> Glyoxylate. Reaction R00473. No gene is listed for this step.
10) Glyoxylate <=> Glycine. Reaction R00588. No gene is listed for this step.

## Pyrimidine degradation, uracil => beta-alanine, thymine => 3-aminoisobutanoate (module M00046, partly present)
1) Uracil <=> 5,6-Dihydrouracil. 5,6-Dihydrouracil + NAD+ <=> Uracil + NADH + H+ (R00977, EC 1.3.1.1). Catalysed by dihydropyrimidine dehydrogenase (NAD+) subunit PreA: preA (HG15A2_42160).
2) 5,6-Dihydrouracil <=> 3-Ureidopropionate. 5,6-Dihydrouracil + H2O <=> 3-Ureidopropionate (R02269, EC 3.5.2.2). Catalysed by dihydropyrimidinase: HG15A2_22260.
3) 3-Ureidopropionate <=> beta-Alanine. 3-Ureidopropionate + H2O <=> beta-Alanine + CO2 + Ammonia (R00905, EC 3.5.1.6). Catalysed by beta-ureidopropionase: HG15A2_42210; beta-ureidopropionase / N-carbamoyl-L-amino-acid hydrolase: HG15A2_03680.
4) New starting compound: Thymine <=> (R)-5,6-Dihydrothymine. (R)-5,6-Dihydrothymine + NAD+ <=> Thymine + NADH + H+ (R11026, EC 1.3.1.1). Catalysed by dihydropyrimidine dehydrogenase (NAD+) subunit PreA: preA.
5) (R)-5,6-Dihydrothymine <=> (R)-3-Ureidoisobutyrate. (R)-5,6-Dihydrothymine + H2O <=> (R)-3-Ureidoisobutyrate (R03055, EC 3.5.2.2). Catalysed by dihydropyrimidinase: HG15A2_22260.
6) (R)-3-Ureidoisobutyrate <=> (R)-3-Amino-2-methylpropanoate. (R)-3-Ureidoisobutyrate + H2O <=> (R)-3-Amino-2-methylpropanoate + CO2 + Ammonia (R04666, EC 3.5.1.6). Catalysed by beta-ureidopropionase: HG15A2_42210; beta-ureidopropionase / N-carbamoyl-L-amino-acid hydrolase: HG15A2_03680.

## Methionine biosynthesis, aspartate => homoserine => methionine (module M00017, partly present)
1) L-Aspartate <=> 4-Phospho-L-aspartate. Reaction R00480 (lysC), as in step 1 of module M00527.
2) 4-Phospho-L-aspartate <=> L-Aspartate 4-semialdehyde. Reaction R02291 (asd), as in step 2 of module M00527.
3) L-Aspartate 4-semialdehyde <=> L-Homoserine. L-Homoserine + NAD+ <=> L-Aspartate 4-semialdehyde + NADH + H+ (R01773, EC 1.1.1.3). Catalysed by homoserine dehydrogenase: hom (HG15A2_10690). Alternatively: L-Homoserine + NADP+ <=> L-Aspartate 4-semialdehyde + NADPH + H+ (R01775, EC 1.1.1.3). Catalysed by homoserine dehydrogenase: hom.
4) L-Homoserine <=> O-Succinyl-L-homoserine. Reaction R01777. No gene is listed for this step.
5) O-Succinyl-L-homoserine <=> L-Cystathionine. O-Succinyl-L-homoserine + L-Cysteine <=> L-Cystathionine + Succinate (R03260, EC 2.5.1.48). Catalysed by cystathionine gamma-synthase: metB (HG15A2_18540).
6) From the product of step 3: L-Homoserine <=> O-Phospho-L-homoserine. Reaction R01771. No gene is listed for this step.
7) O-Phospho-L-homoserine <=> L-Cystathionine. Reaction R13363. No gene is listed for this step.
8) L-Cystathionine <=> L-Homocysteine. Reaction R01286. No gene is listed for this step.
9) L-Homocysteine <=> L-Methionine. 5-Methyltetrahydrofolate + L-Homocysteine <=> Tetrahydrofolate + L-Methionine (R00946, EC 2.1.1.13). Catalysed by 5-methyltetrahydrofolate--homocysteine methyltransferase: metH (HG15A2_40160).

## Purine degradation, xanthine => urea (module M00546, partly present)
1) Xanthine <=> Urate. Xanthine + NAD+ + H2O <=> Urate + NADH + H+ (R02103, EC 1.17.1.4). Catalysed by xanthine dehydrogenase small subunit: ndhF (HG15A2_03720); xanthine dehydrogenase large subunit: xdhA (HG15A2_03730).
2) Urate <=> 5-Hydroxyisourate. Urate + Oxygen + H2O <=> 5-Hydroxyisourate + Hydrogen peroxide (R02106, EC 1.7.3.3). Catalysed by urate oxidase: uox (HG15A2_03670).
3) 5-Hydroxyisourate <=> 5-Hydroxy-2-oxo-4-ureido-2,5-dihydro-1H-imidazole-5-carboxylate. 5-Hydroxyisourate + H2O <=> 5-Hydroxy-2-oxo-4-ureido-2,5-dihydro-1H-imidazole-5-carboxylate (R06601, EC 3.5.2.17). Catalysed by 5-hydroxyisourate hydrolase: hiuH (HG15A2_03640).
4) 5-Hydroxy-2-oxo-4-ureido-2,5-dihydro-1H-imidazole-5-carboxylate <=> (S)-Allantoin. 5-Hydroxy-2-oxo-4-ureido-2,5-dihydro-1H-imidazole-5-carboxylate <=> (S)-Allantoin + CO2 (R06604, EC 4.1.1.97). Catalysed by 2-oxo-4-hydroxy-4-carboxy-5-ureidoimidazoline decarboxylase: pucL (HG15A2_03650).
5) (S)-Allantoin <=> Allantoate. (S)-Allantoin + H2O <=> Allantoate (R02425, EC 3.5.2.5). Catalysed by allantoinase: allB (HG15A2_03660).
6) Allantoate <=> Urea. Reaction R02422. No gene is listed for this step.

## Pyrimidine deoxyribonucleotide biosynthesis, UDP => dTTP (module M00938, partly present)
1) UDP <=> dUDP. Reaction R02018 (nrdJ), as in step 7 of module M00053.
2) dUDP <=> dUTP. Reaction R02331 (ndk), as in step 8 of module M00053.
3) dUTP <=> dUMP. Reaction R02100. No gene is listed for this step.
4) dUMP <=> dTMP. dUMP + 5,10-Methylenetetrahydrofolate <=> Dihydrofolate + dTMP (R02101, EC 2.1.1.45). Catalysed by thymidylate synthase: thyA (HG15A2_44000).
5) dTMP <=> dTDP. ATP + dTMP <=> ADP + dTDP (R02094, EC 2.7.4.9). Catalysed by dTMP kinase: tmk (HG15A2_06930).
6) dTDP <=> dTTP. ATP + dTDP <=> ADP + dTTP (R02093, EC 2.7.4.6). Catalysed by nucleoside-diphosphate kinase: ndk.

## Adenine ribonucleotide degradation, AMP => Urate (module M00958, partly present)
1) AMP <=> IMP. Reaction R00181. No gene is listed for this step.
2) IMP <=> Inosine. IMP + H2O <=> Inosine + Orthophosphate (R01126, EC 3.1.3.5). Catalysed by 5'-nucleotidase: nagD (HG15A2_37850); 5'/3'-nucleotidase: surE (HG15A2_34670).
3) From the substrate of step 1: AMP <=> Adenosine. AMP + H2O <=> Adenosine + Orthophosphate (R00183, EC 3.1.3.5). Catalysed by 5'-nucleotidase: nagD; 5'/3'-nucleotidase: surE.
4) Adenosine <=> Inosine. Reaction R01560. No gene is listed for this step.
5) Inosine <=> Hypoxanthine. Inosine + Orthophosphate <=> Hypoxanthine + alpha-D-Ribose 1-phosphate (R01863, EC 2.4.2.1). Catalysed by purine-nucleoside phosphorylase: punA_1 (HG15A2_18850), punA_2 (HG15A2_18860).
6) Hypoxanthine <=> Xanthine. Hypoxanthine + NAD+ + H2O <=> Xanthine + NADH + H+ (R01768, EC 1.17.1.4). Catalysed by xanthine dehydrogenase small subunit: ndhF; xanthine dehydrogenase large subunit: xdhA.
7) Xanthine <=> Urate. Reaction R02103 (ndhF, xdhA), as in step 1 of module M00546.

## Menaquinone biosynthesis, futalosine pathway (module M00930, partly present)
1) Chorismate <=> 3-[(1-Carboxyvinyl)oxy]benzoate. Chorismate <=> 3-[(1-Carboxyvinyl)oxy]benzoate + H2O (R10666, EC 4.2.1.151). Catalysed by chorismate dehydratase: mqnA (HG15A2_28410).
2) 3-[(1-Carboxyvinyl)oxy]benzoate <=> 6-Amino-6-deoxyfutalosine. S-Adenosyl-L-methionine + 3-[(1-Carboxyvinyl)oxy]benzoate + H2O <=> 6-Amino-6-deoxyfutalosine + L-Methionine + HCO3- (R10667, EC 2.5.1.120). Catalysed by aminodeoxyfutalosine synthase: mqnE_2 (HG15A2_43540).
3) 6-Amino-6-deoxyfutalosine <=> Futalosine. 6-Amino-6-deoxyfutalosine + H2O <=> Futalosine + Ammonia (R10695, EC 3.5.4.40). Catalysed by aminodeoxyfutalosine deaminase: HG15A2_28370.
4) Futalosine <=> Dehypoxanthine futalosine. Reaction R08587. No gene is listed for this step.
5) Dehypoxanthine futalosine <=> Cyclic dehypoxanthine futalosine. Dehypoxanthine futalosine + S-Adenosyl-L-methionine <=> Cyclic dehypoxanthine futalosine + 5'-Deoxyadenosine + L-Methionine (R08588, EC 1.21.98.1). Catalysed by cyclic dehypoxanthinyl futalosine synthase: mqnE_1 (HG15A2_28400).
6) Cyclic dehypoxanthine futalosine <=> 1,4-Dihydroxy-6-naphthoate. Cyclic dehypoxanthine futalosine <=> 1,4-Dihydroxy-6-naphthoate + Glycerone (R08589, EC 4.1.99.29). Catalysed by 5,8-dihydroxy-2-naphthoate synthase: mqnD (HG15A2_16010).

## Thiamine biosynthesis, prokaryotes, AIR (+ DXP/glycine) => TMP/TPP (module M00895, partly present)
1) Sulfur-carrier protein <=> Adenylyl-[sulfur-carrier protein]. Reaction R07459. No gene is listed for this step.
2) Adenylyl-[sulfur-carrier protein] <=> Thiocarboxy-[sulfur-carrier protein]. Reaction R07461. No gene is listed for this step.
3) New starting compound: Glycine <=> Iminoglycine. Glycine + Oxygen <=> Iminoglycine + Hydrogen peroxide (R07463, EC 1.4.3.19). Catalysed by glycine oxidase: hcnC (HG15A2_30290).
4) 1-Deoxy-D-xylulose 5-phosphate + Iminoglycine + Thiocarboxy-[sulfur-carrier protein] <=> 2-[(2R,5Z)-2-Carboxy-4-methylthiazol-5(2H)-ylidene]ethyl phosphate. 1-Deoxy-D-xylulose 5-phosphate + Iminoglycine + Thiocarboxy-[sulfur-carrier protein] <=> 2-[(2R,5Z)-2-Carboxy-4-methylthiazol-5(2H)-ylidene]ethyl phosphate + Sulfur-carrier protein + 2 H2O (R10247, EC 2.8.1.10). Catalysed by thiazole synthase: thiG (HG15A2_43450).
5) 2-[(2R,5Z)-2-Carboxy-4-methylthiazol-5(2H)-ylidene]ethyl phosphate <=> 2-(2-Carboxy-4-methylthiazol-5-yl)ethyl phosphate. Reaction R09977. No gene is listed for this step.
6) New starting compound: Aminoimidazole ribotide <=> 4-Amino-2-methyl-5-(phosphooxymethyl)pyrimidine. Aminoimidazole ribotide + S-Adenosyl-L-methionine <=> 4-Amino-2-methyl-5-(phosphooxymethyl)pyrimidine + 5'-Deoxyadenosine + L-Methionine + Formate + CO (R03472, EC 4.1.99.17). Catalysed by phosphomethylpyrimidine synthase: thiC (HG15A2_31850).
7) 4-Amino-2-methyl-5-(phosphooxymethyl)pyrimidine <=> 4-Amino-5-hydroxymethyl-2-methylpyrimidine diphosphate. Reaction R04509. No gene is listed for this step.
8) 4-Amino-5-hydroxymethyl-2-methylpyrimidine diphosphate + 2-(2-Carboxy-4-methylthiazol-5-yl)ethyl phosphate <=> Thiamin monophosphate. 4-Amino-5-hydroxymethyl-2-methylpyrimidine diphosphate + 2-(2-Carboxy-4-methylthiazol-5-yl)ethyl phosphate <=> Thiamin monophosphate + Diphosphate + CO2 (R10712, EC 2.5.1.3). Catalysed by thiamine-phosphate pyrophosphorylase: thiE (HG15A2_45140).
9) Thiamin monophosphate <=> Thiamin diphosphate. ATP + Thiamin monophosphate <=> ADP + Thiamin diphosphate (R00617, EC 2.7.4.16). Catalysed by thiamine-monophosphate kinase: thiL (HG15A2_19230).

## Leucine degradation, leucine => acetoacetate + acetyl-CoA (module M00036, partly present)
1) L-Leucine <=> 4-Methyl-2-oxopentanoate. L-Leucine + 2-Oxoglutarate <=> 4-Methyl-2-oxopentanoate + L-Glutamate (R01090, EC 2.6.1.42). Catalysed by branched-chain amino acid aminotransferase: ilvE_1, ilvE_2.
2) 4-Methyl-2-oxopentanoate + Enzyme N6-(lipoyl)lysine => [Dihydrolipoyllysine-residue (2-methylpropanoyl)transferase] S-(3-methylbutanoyl)dihydrolipoyllysine. Reaction R07601 then R07602. No gene is listed for this step.
3) [Dihydrolipoyllysine-residue (2-methylpropanoyl)transferase] S-(3-methylbutanoyl)dihydrolipoyllysine <=> 3-Methylbutanoyl-CoA + Enzyme N6-(dihydrolipoyl)lysine. Reaction R04097. No gene is listed for this step.
4) Enzyme N6-(dihydrolipoyl)lysine <=> Enzyme N6-(lipoyl)lysine. Reaction R07618 (lpdA), as in step 6 of module M00009.
5) From the product of step 3: 3-Methylbutanoyl-CoA <=> 3-Methylcrotonyl-CoA. 3-Methylbutanoyl-CoA + FAD <=> 3-Methylcrotonyl-CoA + FADH2 (R04095, EC 1.3.8.4). Catalysed by isovaleryl-CoA dehydrogenase: acd (HG15A2_41060).
6) 3-Methylcrotonyl-CoA <=> 3-Methylglutaconyl-CoA. Reaction R04138. No gene is listed for this step.
7) 3-Methylglutaconyl-CoA <=> (S)-3-Hydroxy-3-methylglutaryl-CoA. (S)-3-Hydroxy-3-methylglutaryl-CoA <=> 3-Methylglutaconyl-CoA + H2O (R02085, EC 4.2.1.18). Catalysed by methylglutaconyl-CoA hydratase: paaF (HG15A2_13930).
8) (S)-3-Hydroxy-3-methylglutaryl-CoA <=> Acetoacetate. Reaction R01360. No gene is listed for this step.

## Semi-phosphorylative Entner-Doudoroff pathway, gluconate => glycerate-3P (module M00308, partly present)
1) D-Gluconic acid <=> 2-Dehydro-3-deoxy-D-gluconate. Reaction R01538. No gene is listed for this step.
2) 2-Dehydro-3-deoxy-D-gluconate <=> 2-Dehydro-3-deoxy-6-phospho-D-gluconate. ATP + 2-Dehydro-3-deoxy-D-gluconate <=> ADP + 2-Dehydro-3-deoxy-6-phospho-D-gluconate (R01541, EC 2.7.1.45). Catalysed by 2-dehydro-3-deoxygluconokinase: kdgK_1 (HG15A2_17770), kdgK_3 (HG15A2_24410), kdgK_4 (HG15A2_32160).
3) 2-Dehydro-3-deoxy-6-phospho-D-gluconate <=> D-Glyceraldehyde 3-phosphate + Pyruvate (R05605, EC 4.1.2.14). Catalysed by 2-dehydro-3-deoxyphosphogluconate aldolase / (4S)-4-hydroxy-2-oxoglutarate aldolase: eda_1 (HG15A2_17780), HG15A2_24140, eda_2 (HG15A2_36320).
4) D-Glyceraldehyde 3-phosphate <=> 3-Phospho-D-glyceroyl phosphate. Reaction R01061 (gapA), as in step 6 of module M00001.
5) 3-Phospho-D-glyceroyl phosphate <=> 3-Phospho-D-glycerate. Reaction R01512 (pgk_tpi), as in step 7 of module M00001.

## GABA (gamma-Aminobutyrate) shunt (module M00027, partly present)
1) L-Glutamate <=> 4-Aminobutanoate. Reaction R00261. No gene is listed for this step.
2) 4-Aminobutanoate <=> Succinate semialdehyde. 4-Aminobutanoate + 2-Oxoglutarate <=> Succinate semialdehyde + L-Glutamate (R01648, EC 2.6.1.19). Catalysed by 4-aminobutyrate aminotransferase: davT (HG15A2_14840).
3) Succinate semialdehyde <=> Succinate. Succinate semialdehyde + NAD+ + H2O <=> Succinate + NADH + H+ (R00713, EC 1.2.1.16). Catalysed by succinate-semialdehyde dehydrogenase / glutarate-semialdehyde dehydrogenase: davD_1 (HG15A2_17790). Alternatively: Succinate semialdehyde + NADP+ + H2O <=> Succinate + NADPH + H+ (R00714, EC 1.2.1.16, 1.2.1.79). Catalysed by succinate-semialdehyde dehydrogenase / glutarate-semialdehyde dehydrogenase: davD_1.

## C10-C20 isoprenoid biosynthesis, bacteria (module M00364, partly present)
1) Dimethylallyl diphosphate + Isopentenyl diphosphate <=> Geranyl diphosphate. Dimethylallyl diphosphate + Isopentenyl diphosphate <=> Diphosphate + Geranyl diphosphate (R01658, EC 2.5.1.1). Catalysed by geranylgeranyl diphosphate synthase, type II: HG15A2_38430.
2) Geranyl diphosphate + Isopentenyl diphosphate <=> trans,trans-Farnesyl diphosphate. Geranyl diphosphate + Isopentenyl diphosphate <=> Diphosphate + trans,trans-Farnesyl diphosphate (R02003, EC 2.5.1.10). Catalysed by geranylgeranyl diphosphate synthase, type II: HG15A2_38430.
3) trans,trans-Farnesyl diphosphate + Isopentenyl diphosphate <=> Geranylgeranyl diphosphate. trans,trans-Farnesyl diphosphate + Isopentenyl diphosphate <=> Diphosphate + Geranylgeranyl diphosphate (R02061, EC 2.5.1.29). Catalysed by geranylgeranyl diphosphate synthase, type II: HG15A2_38430.

## CMP-KDO biosynthesis, ribulose-5P => CMP-KDO (module M00063, partly present)
1) D-Ribulose 5-phosphate <=> D-Arabinose 5-phosphate. Reaction R01530. No gene is listed for this step.
2) D-Arabinose 5-phosphate <=> 3-Deoxy-D-manno-octulosonate 8-phosphate. 3-Deoxy-D-manno-octulosonate 8-phosphate + Orthophosphate <=> Phosphoenolpyruvate + D-Arabinose 5-phosphate + H2O (R03254, EC 2.5.1.55). Catalysed by 2-dehydro-3-deoxyphosphooctonate aldolase (KDO 8-P synthase): kdsA (HG15A2_33480).
3) 3-Deoxy-D-manno-octulosonate 8-phosphate <=> 3-Deoxy-D-manno-octulosonate. 3-Deoxy-D-manno-octulosonate 8-phosphate + H2O <=> 3-Deoxy-D-manno-octulosonate + Orthophosphate (R03350, EC 3.1.3.45). Catalysed by 3-deoxy-D-manno-octulosonate 8-phosphate phosphatase (KDO 8-P phosphatase): kdsC (HG15A2_49550).
4) 3-Deoxy-D-manno-octulosonate <=> CMP-3-deoxy-D-manno-octulosonate. CTP + 3-Deoxy-D-manno-octulosonate <=> Diphosphate + CMP-3-deoxy-D-manno-octulosonate (R03351, EC 2.7.7.38). Catalysed by 3-deoxy-manno-octulosonate cytidylyltransferase (CMP-KDO synthetase): kpsU (HG15A2_11840).

## C1-unit interconversion, prokaryotes (module M00140, partly present)
1) Tetrahydrofolate <=> 5,10-Methylenetetrahydrofolate. Reaction R00945 (glyA), as in step 1 of module M00346.
2) 5,10-Methylenetetrahydrofolate <=> 5,10-Methenyltetrahydrofolate. 5,10-Methylenetetrahydrofolate + NADP+ <=> 5,10-Methenyltetrahydrofolate + NADPH (R01220, EC 1.5.1.5). Catalysed by methylenetetrahydrofolate/methylenetetrahydromethanopterin dehydrogenase (NADP+): mtdA (HG15A2_07270); methylenetetrahydrofolate dehydrogenase (NADP+) / methenyltetrahydrofolate cyclohydrolase: folD (HG15A2_06070).
3) 5,10-Methenyltetrahydrofolate <=> 10-Formyltetrahydrofolate. 5,10-Methenyltetrahydrofolate + H2O <=> 10-Formyltetrahydrofolate + H+ (R01655, EC 3.5.4.9). Catalysed by methylenetetrahydrofolate dehydrogenase (NADP+) / methenyltetrahydrofolate cyclohydrolase: folD.
4) 10-Formyltetrahydrofolate <=> Tetrahydrofolate. Reaction R00943. No gene is listed for this step.

## Pantothenate biosynthesis, valine/L-aspartate => pantothenate (module M00119, partly present)
1) L-Valine <=> 3-Methyl-2-oxobutanoic acid. Reaction R01214 (ilvE_1, ilvE_2), as in step 5 of module M00019.
2) 3-Methyl-2-oxobutanoic acid <=> 2-Dehydropantoate. 5,10-Methylenetetrahydrofolate + 3-Methyl-2-oxobutanoic acid + H2O <=> Tetrahydrofolate + 2-Dehydropantoate (R01226, EC 2.1.2.11). Catalysed by 3-methyl-2-oxobutanoate hydroxymethyltransferase: panB (HG15A2_07500).
3) 2-Dehydropantoate <=> (R)-Pantoate. Reaction R02472. No gene is listed for this step.
4) New starting compound: L-Aspartate <=> beta-Alanine. Reaction R00489. No gene is listed for this step.
5) (R)-Pantoate + beta-Alanine <=> Pantothenate. ATP + (R)-Pantoate + beta-Alanine <=> AMP + Diphosphate + Pantothenate (R02473, EC 6.3.2.1). Catalysed by pantoate--beta-alanine ligase: panC (HG15A2_46960).

## Isoleucine biosynthesis, pyruvate => 2-oxobutanoate (module M00535, partly present)
1) Pyruvate <=> (R)-2-Methylmalate. Reaction R07399. No gene is listed for this step.
2) (R)-2-Methylmalate <=> 2-Methylmaleate. (R)-2-Methylmalate <=> 2-Methylmaleate + H2O (R03896, EC 4.2.1.35). Catalysed by 3-isopropylmalate/(R)-2-methylmalate dehydratase large subunit: leuC; 3-isopropylmalate/(R)-2-methylmalate dehydratase small subunit: leuD1.
3) 2-Methylmaleate <=> D-erythro-3-Methylmalate. 2-Methylmaleate + H2O <=> D-erythro-3-Methylmalate (R03898, EC 4.2.1.35). Catalysed by 3-isopropylmalate/(R)-2-methylmalate dehydratase large subunit: leuC; 3-isopropylmalate/(R)-2-methylmalate dehydratase small subunit: leuD1.
4) D-erythro-3-Methylmalate <=> 2-Oxobutanoate. 2-Oxobutanoate + CO2 + NADH + H+ <=> D-erythro-3-Methylmalate + NAD+ (R00994, EC 1.1.1.85). Catalysed by 3-isopropylmalate dehydrogenase: leuB.

## Lipoic acid biosynthesis, plants and bacteria, octanoyl-ACP => dihydrolipoyl-E2/H (module M00881, partly present)
1) Octanoyl-[acp] <=> [Lipoyl-carrier protein E2]-N6-octanoyl-L-lysine. Reaction R12427. No gene is listed for this step.
2) [Lipoyl-carrier protein E2]-N6-octanoyl-L-lysine <=> Enzyme N6-(dihydrolipoyl)lysine. [Lipoyl-carrier protein E2]-N6-octanoyl-L-lysine + [Fe-S] cluster scaffold protein carrying a [4Fe-4S]2+ cluster + 2 S-Adenosyl-L-methionine + 2 Reduced [2Fe-2S] ferredoxin + 8 H+ <=> Enzyme N6-(dihydrolipoyl)lysine + [Fe-S] cluster scaffold protein + 2 Hydrogen sulfide + 4 Fe2+ + 2 L-Methionine + 2 5'-Deoxyadenosine + 2 Oxidized [2Fe-2S] ferredoxin (R12423, EC 2.8.1.8). Catalysed by lipoyl synthase: lipA (HG15A2_26970).
3) From the substrate of step 1: Octanoyl-[acp] <=> [Glycine cleavage system H]-N6-octanoyl-L-lysine. Octanoyl-[acp] + Glycine cleavage system H <=> [Glycine cleavage system H]-N6-octanoyl-L-lysine + Acyl-carrier protein (R12428, EC 2.3.1.181). Catalysed by lipoyl(octanoyl) transferase: lipM (HG15A2_45590).
4) [Glycine cleavage system H]-N6-octanoyl-L-lysine <=> Dihydrolipoylprotein. [Glycine cleavage system H]-N6-octanoyl-L-lysine + [Fe-S] cluster scaffold protein carrying a [4Fe-4S]2+ cluster + 2 S-Adenosyl-L-methionine + 2 Reduced [2Fe-2S] ferredoxin + 8 H+ <=> Dihydrolipoylprotein + [Fe-S] cluster scaffold protein + 2 Hydrogen sulfide + 4 Fe2+ + 2 L-Methionine + 2 5'-Deoxyadenosine + 2 Oxidized [2Fe-2S] ferredoxin (R12424, EC 2.8.1.8). Catalysed by lipoyl synthase: lipA.

## Guanine ribonucleotide degradation, GMP => Urate (module M00959, partly present)
1) GMP <=> Guanosine. GMP + H2O <=> Guanosine + Orthophosphate (R01227, EC 3.1.3.5). Catalysed by 5'-nucleotidase: nagD; 5'/3'-nucleotidase: surE.
2) Guanosine <=> Guanine. Guanosine + Orthophosphate <=> Guanine + alpha-D-Ribose 1-phosphate (R02147, EC 2.4.2.1). Catalysed by purine-nucleoside phosphorylase: punA_1, punA_2.
3) Guanine <=> Xanthine. Reaction R01676. No gene is listed for this step.
4) Xanthine <=> Urate. Reaction R02103 (ndhF, xdhA), as in step 1 of module M00546.

## Methanofuran biosynthesis (module M00935, partly present)
1) D-Glyceraldehyde 3-phosphate <=> (5-Formylfuran-3-yl)methyl phosphate. (5-Formylfuran-3-yl)methyl phosphate + Orthophosphate + 2 H2O <=> 2 D-Glyceraldehyde 3-phosphate (R10935, EC 4.2.3.153). Catalysed by (5-formylfuran-3-yl)methyl phosphate synthase: HG15A2_31080.
2) (5-Formylfuran-3-yl)methyl phosphate <=> [5-(Aminomethyl)furan-3-yl]methyl phosphate. Reaction R11038. No gene is listed for this step.
3) [5-(Aminomethyl)furan-3-yl]methyl phosphate <=> [5-(Aminomethyl)furan-3-yl]methyl diphosphate. Reaction R11039. No gene is listed for this step.
4) New starting compound: L-Tyrosine <=> Tyramine. Reaction R00736. No gene is listed for this step.
5) Tyramine <=> gamma-Glutamyltyramine. ATP + Tyramine + L-Glutamate <=> ADP + Orthophosphate + gamma-Glutamyltyramine (R10902, EC 6.3.4.24). Catalysed by tyramine---L-glutamate ligase: HG15A2_27280.
6) [5-(Aminomethyl)furan-3-yl]methyl diphosphate + gamma-Glutamyltyramine <=> (4-{4-[2-(gamma-L-Glutamylamino)ethyl]phenoxymethyl}furan-2-yl)methanamine. [5-(Aminomethyl)furan-3-yl]methyl diphosphate + gamma-Glutamyltyramine <=> (4-{4-[2-(gamma-L-Glutamylamino)ethyl]phenoxymethyl}furan-2-yl)methanamine + Diphosphate (R11040, EC 2.5.1.131). Catalysed by (4-(4-[2-(gamma-L-glutamylamino)ethyl]phenoxymethyl)furan-2-yl)methanamine synthase: HG15A2_27270.

## UDP-GalNAcA biosynthesis, UDP-GlcNAc => UDP-GalNAcA (module M01036, partly present)
1) UDP-N-acetyl-alpha-D-glucosamine <=> UDP-N-acetyl-2-amino-2-deoxy-D-glucuronate. UDP-N-acetyl-alpha-D-glucosamine + 2 NAD+ + H2O <=> UDP-N-acetyl-2-amino-2-deoxy-D-glucuronate + 2 NADH + 2 H+ (R00421, EC 1.1.1.136). Catalysed by UDP-N-acetyl-D-glucosamine dehydrogenase: wbpA (HG15A2_02070).
2) UDP-N-acetyl-2-amino-2-deoxy-D-glucuronate <=> UDP-N-acetyl-D-galactosaminuronic acid (R08706, EC 5.1.3.45). Catalysed by UDP-N-acetylglucosamine/UDP-N-acetyl-alpha-D-glucosaminouronate 4-epimerase: HG15A2_02080.
3) From the substrate of step 1: UDP-N-acetyl-alpha-D-glucosamine <=> UDP-N-acetyl-D-galactosamine (R00418, EC 5.1.3.7). Catalysed by UDP-N-acetylglucosamine/UDP-N-acetyl-alpha-D-glucosaminouronate 4-epimerase: HG15A2_02080.
4) UDP-N-acetyl-D-galactosamine <=> UDP-N-acetyl-D-galactosaminuronic acid. Reaction R06894. No gene is listed for this step.

## Methionine degradation (module M00035, partly present)
1) L-Methionine <=> S-Adenosyl-L-methionine. Orthophosphate + Diphosphate + S-Adenosyl-L-methionine <=> ATP + L-Methionine + H2O (R00177, EC 2.5.1.6). Catalysed by S-adenosylmethionine synthetase: metK (HG15A2_45300).
2) S-Adenosyl-L-methionine <=> S-Adenosyl-L-homocysteine. Reaction R04858. No gene is listed for this step.
3) S-Adenosyl-L-homocysteine <=> L-Homocysteine. S-Adenosyl-L-homocysteine + H2O <=> Adenosine + L-Homocysteine (R00192, EC 3.13.2.1). Catalysed by adenosylhomocysteinase: HG15A2_12120.
4) L-Serine + L-Homocysteine <=> L-Cystathionine. Reaction R01290. No gene is listed for this step.

## Glycogen degradation, glycogen => glucose-6P (module M00855, partly present)
1) Starch <=> D-Glucose 1-phosphate. Starch + Orthophosphate <=> Amylose + D-Glucose 1-phosphate (R02111, EC 2.4.1.1). Catalysed by glycogen phosphorylase: malP (HG15A2_46050); 4-alpha-glucanotransferase: amyA_2 (HG15A2_44650).
2) D-Glucose 1-phosphate <=> D-Glucose 6-phosphate (R08639, EC 5.4.2.2). Catalysed by phosphoglucomutase: pgcA (HG15A2_13590).

## UDP-GlcNAc biosynthesis, eukaryotes, Fru-6P => UDP-GlcNAc (module M00892, partly present)
1) D-Fructose 6-phosphate <=> D-Glucosamine 6-phosphate. L-Glutamine + D-Fructose 6-phosphate <=> L-Glutamate + D-Glucosamine 6-phosphate (R00768, EC 2.6.1.16). Catalysed by glutamine---fructose-6-phosphate transaminase (isomerizing): glmS (HG15A2_11850).
2) D-Glucosamine 6-phosphate <=> N-Acetyl-D-glucosamine 6-phosphate. Reaction R02058. No gene is listed for this step.
3) N-Acetyl-D-glucosamine 6-phosphate <=> N-Acetyl-alpha-D-glucosamine 1-phosphate. Reaction R08193. No gene is listed for this step.
4) N-Acetyl-alpha-D-glucosamine 1-phosphate <=> UDP-N-acetyl-alpha-D-glucosamine. UTP + N-Acetyl-alpha-D-glucosamine 1-phosphate <=> Diphosphate + UDP-N-acetyl-alpha-D-glucosamine (R00416, EC 2.7.7.23). Catalysed by UDP-N-acetylglucosamine/UDP-N-acetylgalactosamine diphosphorylase: HG15A2_45290; UDP-N-acetylglucosamine pyrophosphorylase: glmU (HG15A2_12480).

## UDP-Xyl/L-Ara biosynthesis, UDP-Glc => UDP-Xyl => UDP-L-Ala (module M00997, partly present)
1) UDP-glucose <=> UDP-glucuronate. UDP-glucose + H2O + 2 NAD+ <=> UDP-glucuronate + 2 NADH + 2 H+ (R00286, EC 1.1.1.22). Catalysed by UDPglucose 6-dehydrogenase: tuaD (HG15A2_00890).
2) UDP-glucuronate <=> UDP-D-xylose. UDP-glucuronate <=> UDP-D-xylose + CO2 (R01384, EC 4.1.1.35). Catalysed by UDP-glucuronate decarboxylase: HG15A2_05660.
3) UDP-D-xylose <=> UDP-L-arabinose. Reaction R01473. No gene is listed for this step.

## Zeaxanthin biosynthesis, lycopene => beta-carotene => zeaxanthin (module M01045, partly present)
1) Lycopene <=> gamma-Carotene. Reaction R05341. No gene is listed for this step.
2) gamma-Carotene <=> beta-Carotene. Reaction R03824. No gene is listed for this step.
3) beta-Carotene => beta-Cryptoxanthin. beta-Carotene + 2 Reduced ferredoxin + H+ + Oxygen <=> beta-Cryptoxanthin + 2 Oxidized ferredoxin + H2O (R07558, EC 1.14.13.-). Catalysed by beta-carotene hydroxylase: HG15A2_33580.
4) beta-Cryptoxanthin => Zeaxanthin. beta-Cryptoxanthin + 2 Reduced ferredoxin + H+ + Oxygen <=> Zeaxanthin + 2 Oxidized ferredoxin + H2O (R07559, EC 1.14.13.-). Catalysed by beta-carotene hydroxylase: HG15A2_33580.

## Further reactions
3-Hydroxypropionyl-CoA <=> Propenoyl-CoA. 3-Hydroxypropionyl-CoA <=> Propenoyl-CoA + H2O (R03045, EC 4.2.1.17). Catalysed by 3-hydroxyacyl-CoA dehydrogenase / enoyl-CoA hydratase / 3-hydroxybutyryl-CoA epimerase / enoyl-CoA isomerase: fadB.
